# Biosynthesis of secondary metabolites - Rippkaea orientalis PCC 8802 (part 2 of 3)
KEGG pathway cyh01110
Organism: Rippkaea orientalis PCC 8802 (Prokaryotes > Bacteria > Cyanobacteriota > Rippkaea)
Derived from the reference map by orthology, which does not show that the pathway is active here.

Histidine biosynthesis, PRPP => histidine (module M00026, partly present):
(1) 5-Phospho-alpha-D-ribose 1-diphosphate <=> 1-(5-Phospho-D-ribosyl)-ATP. 1-(5-Phospho-D-ribosyl)-ATP + Diphosphate <=> ATP + 5-Phospho-alpha-D-ribose 1-diphosphate (R01071, EC 2.4.2.17). Catalysed by ATP phosphoribosyltransferase: Cyan8802_2764; ATP phosphoribosyltransferase regulatory subunit: Cyan8802_1384.
(2) 1-(5-Phospho-D-ribosyl)-ATP <=> Phosphoribosyl-AMP. 1-(5-Phospho-D-ribosyl)-ATP + H2O <=> Phosphoribosyl-AMP + Diphosphate (R04035, EC 3.6.1.31). Catalysed by phosphoribosyl-AMP cyclohydrolase / phosphoribosyl-ATP pyrophosphohydrolase: Cyan8802_3403.
(3) Phosphoribosyl-AMP <=> 5-(5-Phospho-D-ribosylaminoformimino)-1-(5-phosphoribosyl)-imidazole-4-carboxamide. Phosphoribosyl-AMP + H2O <=> 5-(5-Phospho-D-ribosylaminoformimino)-1-(5-phosphoribosyl)-imidazole-4-carboxamide (R04037, EC 3.5.4.19). Catalysed by phosphoribosyl-AMP cyclohydrolase / phosphoribosyl-ATP pyrophosphohydrolase: Cyan8802_3403.
(4) 5-(5-Phospho-D-ribosylaminoformimino)-1-(5-phosphoribosyl)-imidazole-4-carboxamide <=> N-(5'-Phospho-D-1'-ribulosylformimino)-5-amino-1-(5''-phospho-D-ribosyl)-4-imidazolecarboxamide (R04640, EC 5.3.1.16). Catalysed by phosphoribosylformimino-5-aminoimidazole carboxamide ribotide isomerase: Cyan8802_0338.
(5) N-(5'-Phospho-D-1'-ribulosylformimino)-5-amino-1-(5''-phospho-D-ribosyl)-4-imidazolecarboxamide <=> D-erythro-1-(Imidazol-4-yl)glycerol 3-phosphate. N-(5'-Phospho-D-1'-ribulosylformimino)-5-amino-1-(5''-phospho-D-ribosyl)-4-imidazolecarboxamide + L-Glutamine <=> D-erythro-1-(Imidazol-4-yl)glycerol 3-phosphate + 1-(5'-Phosphoribosyl)-5-amino-4-imidazolecarboxamide + L-Glutamate (R04558, EC 4.3.2.10). Catalysed by imidazole glycerol-phosphate synthase subunit HisF: Cyan8802_0714; imidazole glycerol-phosphate synthase subunit HisH: Cyan8802_1529.
(6) D-erythro-1-(Imidazol-4-yl)glycerol 3-phosphate <=> 3-(Imidazol-4-yl)-2-oxopropyl phosphate. D-erythro-1-(Imidazol-4-yl)glycerol 3-phosphate <=> 3-(Imidazol-4-yl)-2-oxopropyl phosphate + H2O (R03457, EC 4.2.1.19). Catalysed by imidazoleglycerol-phosphate dehydratase: Cyan8802_0089.
(7) 3-(Imidazol-4-yl)-2-oxopropyl phosphate <=> L-Histidinol phosphate. L-Histidinol phosphate + 2-Oxoglutarate <=> 3-(Imidazol-4-yl)-2-oxopropyl phosphate + L-Glutamate (R03243, EC 2.6.1.9). Catalysed by histidinol-phosphate aminotransferase: Cyan8802_1499.
(8) L-Histidinol phosphate <=> L-Histidinol. Reaction R03013. No gene is listed for this step.
(9) L-Histidinol <=> L-Histidinal. L-Histidinol + NAD+ <=> L-Histidinal + NADH + H+ (R03012, EC 1.1.1.23). Catalysed by histidinol dehydrogenase: Cyan8802_0200, Cyan8802_3453.
(10) L-Histidinal <=> L-Histidine. L-Histidinal + H2O + NAD+ <=> L-Histidine + NADH + H+ (R01163, EC 1.1.1.23). Catalysed by histidinol dehydrogenase: Cyan8802_0200, Cyan8802_3453.

Photorespiration (module M00532, partly present):
(1) D-Ribulose 1,5-bisphosphate <=> 2-Phosphoglycolate + 3-Phospho-D-glycerate. D-Ribulose 1,5-bisphosphate + Oxygen <=> 3-Phospho-D-glycerate + 2-Phosphoglycolate (R03140, EC 4.1.1.39). Catalysed by ribulose-bisphosphate carboxylase large chain: Cyan8802_1628; ribulose-bisphosphate carboxylase small chain: Cyan8802_1630.
(2) 2-Phosphoglycolate <=> Glycolate. 2-Phosphoglycolate + H2O <=> Glycolate + Orthophosphate (R01334, EC 3.1.3.18). Catalysed by phosphoglycolate phosphatase: Cyan8802_1857, Cyan8802_3209.
(3) Glycolate + Oxygen <=> Glyoxylate + Hydrogen peroxide (R00475, EC 1.1.3.15). Catalysed by glycolate dehydrogenase FAD-linked subunit: Cyan8802_0851; glycolate dehydrogenase FAD-binding subunit: Cyan8802_1981; glycolate dehydrogenase iron-sulfur subunit: Cyan8802_1980.
(4) Hydrogen peroxide <=> Oxygen. Reaction R00009. No gene is listed for this step.
(5) From the product of step 3: Glyoxylate + L-Glutamate <=> 2-Oxoglutarate + Glycine. Glycine + 2-Oxoglutarate <=> Glyoxylate + L-Glutamate (R00372, EC 2.6.1.44). Catalysed by alanine-glyoxylate transaminase / serine-glyoxylate transaminase / serine-pyruvate transaminase: Cyan8802_3847.
Alternative to step 5: Glyoxylate => Glycine. L-Alanine + Glyoxylate <=> Pyruvate + Glycine (R00369, EC 2.6.1.44). Catalysed by alanine-glyoxylate transaminase / serine-glyoxylate transaminase / serine-pyruvate transaminase: Cyan8802_3847.
(6) Glycine <=> L-Serine. 5,10-Methylenetetrahydrofolate + Glycine + H2O <=> Tetrahydrofolate + L-Serine (R00945, EC 2.1.2.1). Catalysed by glycine hydroxymethyltransferase: Cyan8802_0782.
(7) L-Serine + Glyoxylate <=> Hydroxypyruvate + Glycine (R00588, EC 2.6.1.45). Catalysed by alanine-glyoxylate transaminase / serine-glyoxylate transaminase / serine-pyruvate transaminase: Cyan8802_3847.
(8) Hydroxypyruvate <=> D-Glycerate. D-Glycerate + NAD+ <=> Hydroxypyruvate + NADH + H+ (R01388, EC 1.1.1.26). Catalysed by glyoxylate reductase: Cyan8802_3073.
(9) D-Glycerate <=> 3-Phospho-D-glycerate. ATP + D-Glycerate <=> ADP + 3-Phospho-D-glycerate (R01514, EC 2.7.1.31). Catalysed by D-glycerate 3-kinase: Cyan8802_1967.
(10) From the product of step 7: Glycine <=> Ammonia. Glycine + Tetrahydrofolate + NAD+ <=> 5,10-Methylenetetrahydrofolate + Ammonia + CO2 + NADH + H+ (R01221, EC 1.4.1.27). Catalysed by glycine cleavage system P protein (glycine dehydrogenase): Cyan8802_2557; dihydrolipoyl dehydrogenase: Cyan8802_3968; glycine cleavage system T protein (aminomethyltransferase): Cyan8802_3874; glycine cleavage system H protein: Cyan8802_1300.

Riboflavin biosynthesis, plants and bacteria, GTP => riboflavin/FMN/FAD (module M00125, partly present):
(1) GTP <=> 2,5-Diamino-6-(5-phospho-D-ribosylamino)pyrimidin-4(3H)-one. GTP + 4 H2O <=> Formate + 2,5-Diamino-6-(5-phospho-D-ribosylamino)pyrimidin-4(3H)-one + 2 Orthophosphate (R00425, EC 3.5.4.25). Catalysed by 3,4-dihydroxy 2-butanone 4-phosphate synthase / GTP cyclohydrolase II: Cyan8802_2677.
(2) 2,5-Diamino-6-(5-phospho-D-ribosylamino)pyrimidin-4(3H)-one <=> 5-Amino-6-(5'-phosphoribosylamino)uracil. 2,5-Diamino-6-(5-phospho-D-ribosylamino)pyrimidin-4(3H)-one + H2O <=> 5-Amino-6-(5'-phosphoribosylamino)uracil + Ammonia (R03459, EC 3.5.4.26). Catalysed by diaminohydroxyphosphoribosylaminopyrimidine deaminase / 5-amino-6-(5-phosphoribosylamino)uracil reductase: Cyan8802_1260.
(3) 5-Amino-6-(5'-phosphoribosylamino)uracil <=> 5-Amino-6-(5'-phospho-D-ribitylamino)uracil. 5-Amino-6-(5'-phospho-D-ribitylamino)uracil + NADP+ <=> 5-Amino-6-(5'-phosphoribosylamino)uracil + NADPH + H+ (R03458, EC 1.1.1.193). Catalysed by diaminohydroxyphosphoribosylaminopyrimidine deaminase / 5-amino-6-(5-phosphoribosylamino)uracil reductase: Cyan8802_1260.
(4) 5-Amino-6-(5'-phospho-D-ribitylamino)uracil <=> 5-Amino-6-(1-D-ribitylamino)uracil. Reaction R07280. No gene is listed for this step.
(5) New starting compound: D-Ribulose 5-phosphate <=> L-3,4-Dihydroxybutan-2-one 4-phosphate. D-Ribulose 5-phosphate <=> L-3,4-Dihydroxybutan-2-one 4-phosphate + Formate (R07281, EC 4.1.99.12). Catalysed by 3,4-dihydroxy 2-butanone 4-phosphate synthase / GTP cyclohydrolase II: Cyan8802_2677.
(6) 5-Amino-6-(1-D-ribitylamino)uracil + L-3,4-Dihydroxybutan-2-one 4-phosphate <=> 6,7-Dimethyl-8-(D-ribityl)lumazine. 5-Amino-6-(1-D-ribitylamino)uracil + L-3,4-Dihydroxybutan-2-one 4-phosphate <=> 6,7-Dimethyl-8-(D-ribityl)lumazine + 2 H2O + Orthophosphate (R04457, EC 2.5.1.78). Catalysed by 6,7-dimethyl-8-ribityllumazine synthase: Cyan8802_3636.
(7) 6,7-Dimethyl-8-(D-ribityl)lumazine <=> Riboflavin. 2 6,7-Dimethyl-8-(D-ribityl)lumazine <=> Riboflavin + 5-Amino-6-(1-D-ribitylamino)uracil (R00066, EC 2.5.1.9). Catalysed by riboflavin synthase: Cyan8802_1250.
(8) Riboflavin <=> FMN. ATP + Riboflavin <=> ADP + FMN (R00549, EC 2.7.1.26). Catalysed by riboflavin kinase / FMN adenylyltransferase: Cyan8802_2123.
(9) FMN <=> FAD. ATP + FMN <=> Diphosphate + FAD (R00161, EC 2.7.7.2). Catalysed by riboflavin kinase / FMN adenylyltransferase: Cyan8802_2123.

Shikimate pathway, phosphoenolpyruvate + erythrose-4P => chorismate (module M00022, partly present):
(1) Phosphoenolpyruvate + D-Erythrose 4-phosphate <=> 2-Dehydro-3-deoxy-D-arabino-heptonate 7-phosphate. Phosphoenolpyruvate + D-Erythrose 4-phosphate + H2O <=> 2-Dehydro-3-deoxy-D-arabino-heptonate 7-phosphate + Orthophosphate (R01826, EC 2.5.1.54). Catalysed by 3-deoxy-7-phosphoheptulonate synthase: Cyan8802_2333, Cyan8802_3689.
(2) 2-Dehydro-3-deoxy-D-arabino-heptonate 7-phosphate <=> 3-Dehydroquinate. 2-Dehydro-3-deoxy-D-arabino-heptonate 7-phosphate <=> 3-Dehydroquinate + Orthophosphate (R03083, EC 4.2.3.4). Catalysed by 3-dehydroquinate synthase: Cyan8802_4222.
(3) 3-Dehydroquinate <=> 3-Dehydroshikimate. 3-Dehydroquinate <=> 3-Dehydroshikimate + H2O (R03084, EC 4.2.1.10). Catalysed by 3-dehydroquinate dehydratase II: Cyan8802_0744.
(4) 3-Dehydroshikimate <=> Shikimate. Reaction R02413. No gene is listed for this step.
(5) Shikimate <=> Shikimate 3-phosphate. ATP + Shikimate <=> ADP + Shikimate 3-phosphate (R02412, EC 2.7.1.71). Catalysed by shikimate kinase: Cyan8802_0979.
(6) Shikimate 3-phosphate <=> 5-O-(1-Carboxyvinyl)-3-phosphoshikimate. Phosphoenolpyruvate + Shikimate 3-phosphate <=> Orthophosphate + 5-O-(1-Carboxyvinyl)-3-phosphoshikimate (R03460, EC 2.5.1.19). Catalysed by 3-phosphoshikimate 1-carboxyvinyltransferase: Cyan8802_1066.
(7) 5-O-(1-Carboxyvinyl)-3-phosphoshikimate <=> Chorismate. 5-O-(1-Carboxyvinyl)-3-phosphoshikimate <=> Chorismate + Orthophosphate (R01714, EC 4.2.3.5). Catalysed by chorismate synthase: Cyan8802_1664.

Glyoxylate cycle (module M00012, partly present):
(1) Acetyl-CoA + Oxaloacetate <=> Citrate. Citrate + CoA <=> Acetyl-CoA + H2O + Oxaloacetate (R00351, EC 2.3.3.1). Catalysed by citrate synthase: Cyan8802_1408.
(2) Citrate <=> cis-Aconitate. Citrate <=> cis-Aconitate + H2O (R01325, EC 4.2.1.3). Catalysed by aconitate hydratase 2 / 2-methylisocitrate dehydratase: Cyan8802_1908.
(3) cis-Aconitate <=> Isocitrate. Isocitrate <=> cis-Aconitate + H2O (R01900, EC 4.2.1.3). Catalysed by aconitate hydratase 2 / 2-methylisocitrate dehydratase: Cyan8802_1908.
(4) Isocitrate <=> Glyoxylate. Reaction R00479. No gene is listed for this step.
(5) Acetyl-CoA + Glyoxylate => (S)-Malate. Reaction R00472 or R00473 then R10612. No gene is listed for this step.
(6) (S)-Malate <=> Oxaloacetate. (S)-Malate + NAD+ <=> Oxaloacetate + NADH + H+ (R00342, EC 1.1.1.37). Catalysed by malate dehydrogenase: Cyan8802_0539.

Pantothenate biosynthesis, valine/L-aspartate => pantothenate (module M00119, partly present):
(1) L-Valine <=> 3-Methyl-2-oxobutanoic acid. Reaction R01214 (Cyan8802_3298), as in step 5 of module M00019.
(2) 3-Methyl-2-oxobutanoic acid <=> 2-Dehydropantoate. 5,10-Methylenetetrahydrofolate + 3-Methyl-2-oxobutanoic acid + H2O <=> Tetrahydrofolate + 2-Dehydropantoate (R01226, EC 2.1.2.11). Catalysed by 3-methyl-2-oxobutanoate hydroxymethyltransferase: Cyan8802_4432.
(3) 2-Dehydropantoate <=> (R)-Pantoate. Reaction R02472. No gene is listed for this step.
(4) New starting compound: L-Aspartate <=> beta-Alanine. L-Aspartate <=> beta-Alanine + CO2 (R00489, EC 4.1.1.11). Catalysed by aspartate 1-decarboxylase: Cyan8802_1864.
(5) (R)-Pantoate + beta-Alanine <=> Pantothenate. ATP + (R)-Pantoate + beta-Alanine <=> AMP + Diphosphate + Pantothenate (R02473, EC 6.3.2.1). Catalysed by pantoate ligase / CMP/dCMP kinase: Cyan8802_1109.

Phenylalanine biosynthesis, chorismate => phenylpyruvate => phenylalanine (module M00024, partly present):
(1) Chorismate <=> Prephenate (R01715, EC 5.4.99.5). Catalysed by chorismate mutase: Cyan8802_0402.
(2) Prephenate <=> Phenylpyruvate. Prephenate <=> Phenylpyruvate + H2O + CO2 (R01373, EC 4.2.1.51). Catalysed by prephenate dehydratase: Cyan8802_1096.
(3) Phenylpyruvate <=> L-Phenylalanine. L-Phenylalanine + 2-Oxoglutarate <=> Phenylpyruvate + L-Glutamate (R00694, EC 2.6.1.1, 2.6.1.9). Catalysed by aspartate aminotransferase: Cyan8802_2382; histidinol-phosphate aminotransferase: Cyan8802_1499.

Further reactions:
trans,trans-Farnesyl diphosphate <=> Presqualene diphosphate. 2 trans,trans-Farnesyl diphosphate <=> Diphosphate + Presqualene diphosphate (R00702, EC 2.5.1.21). Catalysed by farnesyl-diphosphate farnesyltransferase: Cyan8802_0519.
Presqualene diphosphate <=> Squalene. Presqualene diphosphate + NADPH + H+ <=> Diphosphate + Squalene + NADP+ (R02872, EC 2.5.1.21). Catalysed by farnesyl-diphosphate farnesyltransferase: Cyan8802_0519.
trans-Anhydromevalonate 5-phosphate <=> Isopentenyl phosphate. trans-Anhydromevalonate 5-phosphate <=> Isopentenyl phosphate + CO2 (R12895, EC 4.1.1.126). Catalysed by flavin prenyltransferase: Cyan8802_3777.
(5S,6S)-6-Amino-5-hydroxycyclohexa-1,3-diene-1-carboxylate <=> (1R,6S)-6-Amino-5-oxocyclohex-2-ene-1-carboxylate (R09707, EC 5.3.3.17). Catalysed by trans-2,3-dihydro-3-hydroxyanthranilate isomerase: Cyan8802_4230.
Chorismate <=> 4-Hydroxybenzoate. 4-Hydroxybenzoate + Pyruvate <=> Chorismate (R01302, EC 4.1.3.40). Catalysed by chorismate lyase: Cyan8802_1318.
4-Hydroxybenzoate + all-trans-Polyprenyl diphosphate <=> 4-Hydroxy-3-polyprenylbenzoate. all-trans-Polyprenyl diphosphate + 4-Hydroxybenzoate <=> 4-Hydroxy-3-polyprenylbenzoate + Diphosphate (R05000, EC 2.5.1.39). Catalysed by 4-hydroxybenzoate polyprenyltransferase: Cyan8802_3733.
4-Hydroxy-3-polyprenylbenzoate <=> 2-Polyprenylphenol. 2-Polyprenylphenol + CO2 <=> 4-Hydroxy-3-polyprenylbenzoate (R04985, EC 4.1.1.98). Catalysed by 4-hydroxy-3-polyprenylbenzoate decarboxylase: Cyan8802_2481; flavin prenyltransferase: Cyan8802_3777.
2-Polyprenyl-6-methoxyphenol <=> 2-Methoxy-6-all-trans-polyprenyl-1,4-benzoquinol. 2-Polyprenyl-6-methoxyphenol + Oxygen <=> 2-Methoxy-6-all-trans-polyprenyl-1,4-benzoquinol + H2O (R12658, EC 1.14.13.-). Catalysed by 2-octaprenyl-6-methoxyphenol hydroxylase: Cyan8802_1532.
D-Fructose 6-phosphate <=> D-Mannose 6-phosphate. D-Mannose 6-phosphate <=> D-Fructose 6-phosphate (R00772, EC 5.3.1.8). Catalysed by mannose-6-phosphate isomerase: Cyan8802_1143, Cyan8802_1523.
D-Mannose 6-phosphate <=> D-Mannose 1-phosphate (R01818, EC 5.4.2.8). Catalysed by mannose-1-phosphate guanylyltransferase / phosphomannomutase: Cyan8802_2912.
D-Mannose 1-phosphate <=> GDP-mannose. GTP + D-Mannose 1-phosphate <=> Diphosphate + GDP-mannose (R00885, EC 2.7.7.13). Catalysed by mannose-1-phosphate guanylyltransferase: Cyan8802_0952; mannose-1-phosphate guanylyltransferase: Cyan8802_3336; mannose-1-phosphate guanylyltransferase / phosphomannomutase: Cyan8802_2912.
Uroporphyrinogen III <=> Precorrin 2. 2 S-Adenosyl-L-methionine + Uroporphyrinogen III <=> 2 S-Adenosyl-L-homocysteine + Precorrin 2 (R03194, EC 2.1.1.107). Catalysed by uroporphyrin-III C-methyltransferase: Cyan8802_2337; uroporphyrinogen III methyltransferase / synthase: Cyan8802_1057.
Anthraniloyl-CoA <=> 2-Methylquinolin-4-ol. Anthraniloyl-CoA + 2 Malonyl-CoA <=> 2-Methylquinolin-4-ol + 3 CO2 + 3 CoA (R12049, EC 2.3.1.-). Catalysed by acyl carrier protein: Cyan8802_2874.
Indoleglycerol phosphate <=> Indole. Indoleglycerol phosphate <=> Indole + D-Glyceraldehyde 3-phosphate (R02340, EC 4.2.1.20). Catalysed by tryptophan synthase alpha chain: Cyan8802_1518; tryptophan synthase beta chain: Cyan8802_1776.
L-Methionine <=> S-Adenosyl-L-methionine. Orthophosphate + Diphosphate + S-Adenosyl-L-methionine <=> ATP + L-Methionine + H2O (R00177, EC 2.5.1.6). Catalysed by S-adenosylmethionine synthetase: Cyan8802_1858, Cyan8802_3115.
L-4-Hydroxyphenylglycine + L-Arginine + L-Serine <=> Nocardicin G. 5 ATP + 3 L-4-Hydroxyphenylglycine + L-Arginine + L-Serine + H2O <=> 5 AMP + 5 Diphosphate + Nocardicin G + L-4-Hydroxyphenylglycyl-L-arginine (R10880). Catalysed by MbtH protein: Cyan8802_1860.
L-Tryptophan <=> Tryptamine. L-Tryptophan <=> Tryptamine + CO2 (R00685, EC 4.1.1.105, 4.1.1.28). Catalysed by aromatic-L-amino-acid/L-tryptophan decarboxylase: Cyan8802_0909.
L-Tryptophan <=> 7-Chloro-L-tryptophan. L-Tryptophan + FADH2 + Cl- + Oxygen + H+ <=> 7-Chloro-L-tryptophan + FAD + 2 H2O (R09570, EC 1.14.19.9). Catalysed by tryptophan 7-halogenase: Cyan8802_1395.
L-Arogenate <=> L-Tyrosine. L-Arogenate + NADP+ <=> L-Tyrosine + CO2 + NADPH + H+ (R00733, EC 1.3.1.78). Catalysed by arogenate dehydrogenase (NADP+): Cyan8802_0611.
L-Arogenate <=> L-Phenylalanine. L-Arogenate <=> L-Phenylalanine + H2O + CO2 (R00691, EC 4.2.1.51). Catalysed by prephenate dehydratase: Cyan8802_1096.
L-Histidine => Hercynine. L-Histidine + 3 S-Adenosyl-L-methionine + H+ <=> Hercynine + 3 S-Adenosyl-L-homocysteine (R01169, EC 2.1.1.44). Catalysed by L-histidine Nalpha-methyltransferase: Cyan8802_2712.
trans,trans-Farnesyl diphosphate <=> di-trans,poly-cis-Undecaprenyl diphosphate. trans,trans-Farnesyl diphosphate + 8 Isopentenyl diphosphate <=> di-trans,poly-cis-Undecaprenyl diphosphate + 8 Diphosphate (R06447, EC 2.5.1.31). Catalysed by undecaprenyl diphosphate synthase: Cyan8802_0125.
Acyl-carrier protein + Malonyl-CoA <=> Malonyl-[acyl-carrier protein]. Malonyl-CoA + Acyl-carrier protein <=> CoA + Malonyl-[acyl-carrier protein] (R01626, EC 2.3.1.39). Catalysed by [acyl-carrier-protein] S-malonyltransferase: Cyan8802_1832.
Acetyl-CoA <=> Malonyl-CoA. ATP + Acetyl-CoA + HCO3- <=> ADP + Orthophosphate + Malonyl-CoA (R00742, EC 6.4.1.2). Catalysed by acetyl-CoA carboxylase, biotin carboxylase subunit: Cyan8802_1455; acetyl-CoA carboxylase carboxyl transferase subunit alpha: Cyan8802_0937; acetyl-CoA carboxylase carboxyl transferase subunit beta: Cyan8802_0197; acetyl-CoA carboxylase biotin carboxyl carrier protein: Cyan8802_0565.
Acetaldehyde <=> Acetate. Acetaldehyde + NAD+ + H2O <=> Acetate + NADH + H+ (R00710, EC 1.2.1.3). Catalysed by aldehyde dehydrogenase (NAD+): Cyan8802_0334, Cyan8802_1556.
Acetate <=> Acetyl-CoA. ATP + Acetate + CoA <=> AMP + Diphosphate + Acetyl-CoA (R00235, EC 6.2.1.1). Catalysed by acetyl-CoA synthetase: Cyan8802_2604.
cis-beta-D-Glucosyl-2-hydroxycinnamate <=> cis-2-Hydroxycinnamate. cis-beta-D-Glucosyl-2-hydroxycinnamate + H2O <=> cis-2-Hydroxycinnamate + D-Glucose (R04998, EC 3.2.1.21). Catalysed by beta-glucosidase: Cyan8802_1248.
Malonyl-CoA <=> Dodecanoyl-[acyl-carrier protein]. Malonyl-CoA + Acetyl-CoA <=> Dodecanoyl-[acyl-carrier protein] (R11671). Catalysed by 3-oxoacyl-[acyl-carrier protein] reductase: Cyan8802_1643, Cyan8802_4325; enoyl-[acyl-carrier protein] reductase I: Cyan8802_2081; [acyl-carrier-protein] S-malonyltransferase: Cyan8802_1832.
L-Aspartate <=> Oxaloacetate. L-Aspartate + 2-Oxoglutarate <=> Oxaloacetate + L-Glutamate (R00355, EC 2.6.1.1). Catalysed by aspartate aminotransferase: Cyan8802_2382.
Oxaloacetate <=> Phosphoenolpyruvate. ATP + Oxaloacetate <=> ADP + Phosphoenolpyruvate + CO2 (R00341, EC 4.1.1.49). Catalysed by phosphoenolpyruvate carboxykinase (ATP): Cyan8802_4079.
Pyruvate <=> Phosphoenolpyruvate. ATP + Pyruvate + H2O <=> AMP + Phosphoenolpyruvate + Orthophosphate (R00199, EC 2.7.9.2). Catalysed by pyruvate, water dikinase: Cyan8802_2864, Cyan8802_3993.
Pyruvate <=> Phosphoenolpyruvate. ATP + Pyruvate <=> ADP + Phosphoenolpyruvate (R00200, EC 2.7.1.40). Catalysed by pyruvate kinase: Cyan8802_2305, Cyan8802_3524.
Pyruvate <=> Acetyl-CoA. Pyruvate + CoA + NAD+ <=> Acetyl-CoA + CO2 + NADH + H+ (R00209, EC 1.2.1.104). Catalysed by pyruvate dehydrogenase E1 component subunit alpha: Cyan8802_4191; pyruvate dehydrogenase E1 component subunit beta: Cyan8802_3213; dihydrolipoyl dehydrogenase: Cyan8802_3968; pyruvate dehydrogenase E2 component (dihydrolipoyllysine-residue acetyltransferase): Cyan8802_1261.
Pyruvate <=> Acetyl-CoA. 2 Reduced ferredoxin + Acetyl-CoA + CO2 + 2 H+ <=> 2 Oxidized ferredoxin + Pyruvate + CoA (R01196, EC 1.2.7.1). Catalysed by pyruvate-ferredoxin/flavodoxin oxidoreductase: Cyan8802_3966.
4-Coumarate <=> 4-Hydroxystyrene. 4-Coumarate <=> 4-Hydroxystyrene + CO2 (R02952, EC 4.1.1.102). Catalysed by flavin prenyltransferase: Cyan8802_3777.
3,4-Dihydroxy-L-phenylalanine <=> Dopamine. 3,4-Dihydroxy-L-phenylalanine <=> Dopamine + CO2 (R02080, EC 4.1.1.28). Catalysed by aromatic-L-amino-acid/L-tryptophan decarboxylase: Cyan8802_0909.
Dopamine <=> 3,4-Dihydroxyphenylacetaldehyde. Dopamine + H2O + Oxygen <=> 3,4-Dihydroxyphenylacetaldehyde + Ammonia + Hydrogen peroxide (R04300, EC 1.4.3.4). Catalysed by monoamine oxidase: Cyan8802_0846, Cyan8802_2643.
L-Tyrosine <=> 3-(4-Hydroxyphenyl)pyruvate. L-Tyrosine + 2-Oxoglutarate <=> 3-(4-Hydroxyphenyl)pyruvate + L-Glutamate (R00734, EC 2.6.1.1, 2.6.1.9). Catalysed by aspartate aminotransferase: Cyan8802_2382; histidinol-phosphate aminotransferase: Cyan8802_1499.
L-Tyrosine <=> Tyramine. L-Tyrosine <=> Tyramine + CO2 (R00736, EC 4.1.1.28). Catalysed by aromatic-L-amino-acid/L-tryptophan decarboxylase: Cyan8802_0909.
Geranylgeranyl diphosphate <=> Phytyl diphosphate. Geranylgeranyl diphosphate + 3 H+ + 3 NADPH <=> Phytyl diphosphate + 3 NADP+ (R02063, EC 1.3.1.83). Catalysed by geranylgeranyl diphosphate/geranylgeranyl-bacteriochlorophyllide a reductase: Cyan8802_0173.
Geranylgeranyl diphosphate <=> all-trans-Nonaprenyl diphosphate. Geranylgeranyl diphosphate + 5 Isopentenyl diphosphate <=> all-trans-Nonaprenyl diphosphate + 5 Diphosphate (R09251, EC 2.5.1.85). Catalysed by all-trans-nonaprenyl-diphosphate synthase: Cyan8802_0383.
Dimethylallyl diphosphate <=> tRNA containing 6-isopentenyladenosine. Dimethylallyl diphosphate + tRNA adenine <=> Diphosphate + tRNA containing 6-isopentenyladenosine (R01122, EC 2.5.1.75). Catalysed by tRNA dimethylallyltransferase: Cyan8802_4173.
Dimethylallyl diphosphate <=> 1-Hydroxy-2-methyl-2-butenyl 4-diphosphate. Dimethylallyl diphosphate + 2 Oxidized ferredoxin + H2O <=> 1-Hydroxy-2-methyl-2-butenyl 4-diphosphate + 2 Reduced ferredoxin + 2 H+ (R08210, EC 1.17.7.4). Catalysed by 4-hydroxy-3-methylbut-2-en-1-yl diphosphate reductase: Cyan8802_3496.
2-Oxoglutarate <=> Succinyl-CoA. 2-Oxoglutarate + CoA + NAD+ <=> Succinyl-CoA + CO2 + NADH + H+ (R08549, EC 1.2.1.105). Catalysed by dihydrolipoyl dehydrogenase: Cyan8802_3968.
L-Glutamate <=> L-Glutamyl 5-phosphate. ATP + L-Glutamate <=> ADP + L-Glutamyl 5-phosphate (R00239, EC 2.7.2.11). Catalysed by glutamate 5-kinase: Cyan8802_1015.
L-Glutamate <=> N-Acetyl-L-glutamate. Acetyl-CoA + L-Glutamate <=> CoA + N-Acetyl-L-glutamate (R00259, EC 2.3.1.1). Catalysed by glutamate N-acetyltransferase / amino-acid N-acetyltransferase: Cyan8802_0998.
N-Acetyl-L-glutamate <=> N-Acetyl-L-glutamate 5-phosphate. ATP + N-Acetyl-L-glutamate <=> ADP + N-Acetyl-L-glutamate 5-phosphate (R02649, EC 2.7.2.8). Catalysed by acetylglutamate kinase: Cyan8802_1162.
Uroporphyrinogen I <=> Coproporphyrinogen I. Uroporphyrinogen I <=> Coproporphyrinogen I + 4 CO2 (R04972, EC 4.1.1.37). Catalysed by uroporphyrinogen decarboxylase: Cyan8802_3121.
Protoporphyrin <=> Magnesium protoporphyrin. ATP + Protoporphyrin + Magnesium cation + H2O <=> ADP + Orthophosphate + Magnesium protoporphyrin + 2 H+ (R03877, EC 6.6.1.1). Catalysed by magnesium chelatase subunit H: Cyan8802_4121, Cyan8802_4382; magnesium chelatase subunit D: Cyan8802_2611; magnesium chelatase subunit I: Cyan8802_0467.
Magnesium protoporphyrin <=> Magnesium protoporphyrin monomethyl ester. S-Adenosyl-L-methionine + Magnesium protoporphyrin <=> S-Adenosyl-L-homocysteine + Magnesium protoporphyrin monomethyl ester (R04237, EC 2.1.1.11). Catalysed by magnesium-protoporphyrin O-methyltransferase: Cyan8802_4433.
Magnesium protoporphyrin monomethyl ester <=> 13(1)-Hydroxy-magnesium-protoporphyrin IX 13-monomethyl ester. Magnesium protoporphyrin monomethyl ester + NADPH + H+ + Oxygen <=> 13(1)-Hydroxy-magnesium-protoporphyrin IX 13-monomethyl ester + NADP+ + H2O (R06265, EC 1.14.13.81). Catalysed by magnesium-protoporphyrin IX monomethyl ester (oxidative) cyclase: Cyan8802_2312, Cyan8802_3758.
13(1)-Hydroxy-magnesium-protoporphyrin IX 13-monomethyl ester <=> 13(1)-Oxo-magnesium-protoporphyrin IX 13-monomethyl ester. 13(1)-Hydroxy-magnesium-protoporphyrin IX 13-monomethyl ester + NADPH + H+ + Oxygen <=> 13(1)-Oxo-magnesium-protoporphyrin IX 13-monomethyl ester + NADP+ + 2 H2O (R06266, EC 1.14.13.81). Catalysed by magnesium-protoporphyrin IX monomethyl ester (oxidative) cyclase: Cyan8802_2312, Cyan8802_3758.
13(1)-Oxo-magnesium-protoporphyrin IX 13-monomethyl ester <=> Divinylprotochlorophyllide. 13(1)-Oxo-magnesium-protoporphyrin IX 13-monomethyl ester + NADPH + H+ + Oxygen <=> Divinylprotochlorophyllide + NADP+ + 2 H2O (R06267, EC 1.14.13.81). Catalysed by magnesium-protoporphyrin IX monomethyl ester (oxidative) cyclase: Cyan8802_2312, Cyan8802_3758.
Biliverdin <=> (3Z)-Phycocyanobilin. Biliverdin + 4 Reduced ferredoxin <=> (3Z)-Phycocyanobilin + 4 Oxidized ferredoxin (R05817, EC 1.3.7.5). Catalysed by phycocyanobilin:ferredoxin oxidoreductase: Cyan8802_1748.
Heme <=> Heme O. Heme + H2O + trans,trans-Farnesyl diphosphate <=> Heme O + Diphosphate (R07411, EC 2.5.1.141). Catalysed by heme o synthase: Cyan8802_0253.
Heme O <=> Heme A. Heme O + H2O + 2 Acceptor <=> Heme A + 2 Reduced acceptor (R07412, EC 1.17.99.9). Catalysed by heme a synthase: Cyan8802_0254.
Heme <=> Biliverdin. Heme + 6 Reduced ferredoxin + 3 Oxygen + 6 H+ <=> Biliverdin + Fe2+ + CO + 6 Oxidized ferredoxin + 3 H2O (R11579, EC 1.14.15.20). Catalysed by heme oxygenase (biliverdin-producing, ferredoxin): Cyan8802_0098, Cyan8802_1414.
3-Phospho-D-glycerate <=> 3-Phospho-D-glyceroyl phosphate. ATP + 3-Phospho-D-glycerate <=> ADP + 3-Phospho-D-glyceroyl phosphate (R01512, EC 2.7.2.3). Catalysed by phosphoglycerate kinase: Cyan8802_4417.
3-Phospho-D-glycerate <=> 3-Phosphonooxypyruvate. 3-Phospho-D-glycerate + NAD+ <=> 3-Phosphonooxypyruvate + NADH + H+ (R01513, EC 1.1.1.95). Catalysed by D-3-phosphoglycerate dehydrogenase / 2-oxoglutarate reductase: Cyan8802_2428.
